De Novo Triacylglycerol Biosynthesis TG(18:3(6Z,9Z,12Z)/14:1(9Z)/20:2(11Z,14Z)) (SMP0159569)

Organism: Bos taurus
Category: Metabolite Pathway / Metabolic
Propagated by homology from SMP0033301

Summary:
A triglyceride (TG, triacylglycerol, TAG, or triacylglyceride) is an ester derived from glycerol and three fatty acids. Triglycerides are the main constituents of body fat in humans and other animals, as well as vegetable fat. They are also present in the blood to enable the bidirectional transference of adipose fat and blood glucose from the liver, and are a major component of human skin oils. (Wikipedia) De novo biosynthesis of triglycerides is also known as the phosphatidic acid pathway, and it is mainly associated with the liver and adipose tissue. All membrane-localized enzymes are coloured dark green in the image. First, dihydroxyacetone phosphate (or glycerone phosphate) from glycolysis is used by the cytosolic enzyme glycerol-3-phosphate dehydrogenase [NAD(+)] to synthesize sn-glycerol 3-phosphate. Second, the mitochondrial outer membrane enzyme glycerol-3-phosphate acyltransferase esterifies an acyl-group to the sn-1 position of sn-glycerol 3-phosphate to form 1-acyl-sn-glycerol 3-phosphate (lysophosphatidic acid or LPA). The next three steps are localized to the endoplasmic reticulum membrane. The enzyme 1-acyl-sn-glycerol-3-phosphate acyltransferase converts LPA into phosphatidic acid (1,2-diacyl-sn-glycerol 3-phosphate) by esterifying an acyl-group to the sn-2 position of the glycerol backbone. Next, magnesium-dependent phosphatidate phosphatase catalyzes the conversion of phosphatidic acid into diacylglycerol. Last, the enzyme diacylglycerol O-acyltransferase synthesizes triacylglycerol from diacylglycerol and a fatty acyl-CoA.

Reactions among these elements:
1. Dihydroxyacetone phosphate + NADH => Glycerol 3-phosphate + NAD; enzyme: Glycerol-3-phosphate dehydrogenase [NAD(+)], cytoplasmic (GPD1)
2. γ-Linolenoyl-CoA + Glycerol 3-phosphate => Coenzyme A + LysoPA(18:3(6Z,9Z,12Z)/0:0); enzyme: Glycerol-3-phosphate acyltransferase (GNPAT)
3. LysoPA(18:3(6Z,9Z,12Z)/0:0) + Myristoleoyl-CoA => Coenzyme A + PA(18:3(6Z,9Z,12Z)/14:1(9Z)); enzyme: 1-Acyl-sn-glycerol-3-phosphate acyltransferase
4. PA(18:3(6Z,9Z,12Z)/14:1(9Z)) + Water => DG(18:3(6Z,9Z,12Z)/14:1(9Z)/0:0) + Phosphate; enzyme: Phosphatidate phosphatase
5. DG(18:3(6Z,9Z,12Z)/14:1(9Z)/0:0) + Eicosadienoyl-CoA => TG(18:3(6Z,9Z,12Z)/14:1(9Z)/20:2(11Z,14Z)) + Coenzyme A; enzyme: Diacylglycerol O-acyltransferase

Proteins:
Glycerol-3-phosphate dehydrogenase [NAD(+)], cytoplasmic (GPD1, Q5EA88)

Metabolites:
Coenzyme A; DG(18:3(6Z,9Z,12Z)/14:1(9Z)/0:0); Dihydroxyacetone phosphate; Eicosadienoyl-CoA; Glycerol 3-phosphate; Hydrogen Ion; LysoPA(18:3(6Z,9Z,12Z)/0:0); Myristoleoyl-CoA; NAD; NADH; PA(18:3(6Z,9Z,12Z)/14:1(9Z)); Phosphate; TG(18:3(6Z,9Z,12Z)/14:1(9Z)/20:2(11Z,14Z)); Water; γ-Linolenoyl-CoA

References:
PMID 16305752, PMID 16276094, PMID 11860120, PMID 19393038, PMID 11827942, PMID 12077321